Pentose phosphate pathway in Gardnerella vaginalis
Subsystem of 2702.171 (emmamglass/bacterialvaginosis_interactions), a genome-scale metabolic model of Gardnerella vaginalis. It holds 13 reactions and 17 genes.
The model file names no subsystems; reactions are grouped by the subsystem or pathway that their identifiers have in BiGG, VMH, KEGG or MetaCyc, so a group may be only a fragment of its pathway.
The model names genes by KEGG entries, such as gva:HMPREF0424_1334. These are probably homologs, not this organism's own genes.

reaction | equation | compartment | EC | gene rule | PMID
Ribokinase | D-Ribose + ATP <-> ribose-5-phosphate + ADP + H+ | cytosol | 2.7.1.15 | gva:HMPREF0424_1334 or mbj:KQ51_01759 or phau:PH4a_17015 | -
5-phosphoribose pyrophosphorylase | ATP + ribose-5-phosphate <-> AMP + H+ + PRPP | cytosol | 2.7.6.1 | gva:HMPREF0424_1015 or gva:HMPREF0424_1175 | -
5-phosphoribose isomerase | ribose-5-phosphate <-> D-Ribulose5-phosphate | cytosol | 5.3.1.6 | gva:HMPREF0424_0296 | -
Phosphogluconate Dehydrogenase (Decarboxylating) | 6-Phospho-D-gluconate + NADP <-> D-Ribulose5-phosphate + NADPH + CO2 | cytosol | 1.1.1.351, 1.1.1.44 | snu:SPNA45_01674 or gva:HMPREF0424_0180 | -
Erythrose-4-Phosphate Epimerase | D-Ribulose5-phosphate <-> D-Xylulose5-phosphate | cytosol | 5.1.3.1 | gva:HMPREF0424_0803 | -
Transketolase | D-Xylulose5-phosphate + alpha-D-Ribose 5-phosphate <-> Glyceraldehyde3-phosphate + Sedoheptulose7-phosphate | cytosol | 2.2.1.1 | gva:HMPREF0424_0902 or apv:Apar_0129 | -
Transaldolase | Glyceraldehyde3-phosphate + Sedoheptulose7-phosphate <-> D-fructose-6-phosphate + D-Erythrose4-phosphate | cytosol | 2.2.1.2 | gvg:HMPREF0421_20790 | -
D-Fructose 6-phosphate:D-glyceraldehyde-3-phosphate glycolaldehyde transferase | D-Xylulose5-phosphate + D-Erythrose4-phosphate <-> Glyceraldehyde3-phosphate + 6-O-phosphonato-beta-D-fructofuranose | cytosol | 2.2.1.1 | gva:HMPREF0424_0902 or apv:Apar_0129 | -
D-Xylulose 5-Phosphate D-Glyceraldehyde-3-Phosphate-Lyase (Adding Phosphate; Acetyl-Phosphate-Forming) | Phosphate + D-Xylulose5-phosphate -> H2O + Glyceraldehyde3-phosphate + Acetylphosphate | cytosol | 4.1.2.22, 4.1.2.9 | gvg:HMPREF0421_20576 | -
Deoxyribokinase | deoxyribose-5-phosphate + ADP + H+ <-> Thyminose + ATP | cytosol | 2.7.1.15 | gva:HMPREF0424_1334 or mbj:KQ51_01759 or phau:PH4a_17015 | -
6-phosphoglucose dehydrogenase | NADP + beta-D-Glucose 6-phosphate <-> 6-phospho-D-glucono-1-5-lactone + NADPH + H+ | cytosol | 1.1.1.49 | gva:HMPREF0424_0185 | -
6-Phosphogluconolactonase | H2O + 6-phospho-D-glucono-1-5-lactone <-> H+ + 6-Phospho-D-gluconate | cytosol | 3.1.1.31 | gva:HMPREF0424_0183 | -
Phosphoglucomutase | Ribose 1-phosphate <-> alpha-D-Ribose 5-phosphate | cytosol | 5.4.2.2, 5.4.2.7 | stur:STURON_00823 or gvh:HMPREF9231_1168 | -

Genes: gvg:HMPREF0421_20790, gva:HMPREF0424_1334, mbj:KQ51_01759, phau:PH4a_17015, gva:HMPREF0424_0902, apv:Apar_0129, gva:HMPREF0424_1015, gva:HMPREF0424_1175, gvg:HMPREF0421_20576, snu:SPNA45_01674, gva:HMPREF0424_0180, gva:HMPREF0424_0185, gva:HMPREF0424_0803, stur:STURON_00823, gvh:HMPREF9231_1168, gva:HMPREF0424_0183, gva:HMPREF0424_0296